Organism: Bos taurus
Category: Metabolic

Steps:
1. NADH + Dihydroxyacetone phosphate + Hydrogen Ion => NAD + Glycerol 3-phosphate; catalyst: Glycerol-3-phosphate dehydrogenase [NAD(+)], cytoplasmic (GPD1)
2. Pentadecanoyl-CoA + Glycerol 3-phosphate => Coenzyme A + LPA(15:0/0:0); catalyst: Dihydroxyacetone phosphate acyltransferase (GNPAT)
3. Transport: LPA(15:0/0:0) [Mitochondrial Outer Membrane] => LPA(15:0/0:0) [Endoplasmic Reticulum Membrane]
4. Linoleoyl-CoA + LPA(15:0/0:0) => Coenzyme A + PA(15:0/18:2(9Z,12Z)); catalyst: 1-acyl-sn-glycerol-3-phosphate acyltransferase alpha (AGPAT1)
5. Water + PA(15:0/18:2(9Z,12Z)) => DG(15:0/18:2(9Z,12Z)/0:0) + Phosphate; catalyst: Lipin 1 (LPIN1)
6. DG(15:0/18:2(9Z,12Z)/0:0) + Osbondoyl-CoA => Coenzyme A + TG(15:0/18:2(9Z,12Z)/22:5(4Z,7Z,10Z,13Z,16Z)); catalyst: Diacylglycerol O-acyltransferase 1 (DGAT1)

Linked pathways:
Glycolysis via Dihydroxyacetone phosphate

Proteins:
Glycerol-3-phosphate dehydrogenase [NAD(+)], cytoplasmic (GPD1, Q5EA88); Dihydroxyacetone phosphate acyltransferase (GNPAT, A4IF87); Lipin 1 (LPIN1, E1BPE8); Diacylglycerol O-acyltransferase 1 (DGAT1, Q8MK44); 1-acyl-sn-glycerol-3-phosphate acyltransferase alpha (AGPAT1, Q95JH2)

Metabolites:
Coenzyme A; DG(15:0/18:2(9Z,12Z)/0:0); Dihydroxyacetone phosphate; Glycerol 3-phosphate; Hydrogen Ion; LPA(15:0/0:0); Linoleoyl-CoA; NAD; NADH; Osbondoyl-CoA; PA(15:0/18:2(9Z,12Z)); Pentadecanoyl-CoA; Phosphate; TG(15:0/18:2(9Z,12Z)/22:5(4Z,7Z,10Z,13Z,16Z)); Water

Summary:
A triglyceride (TG, triacylglycerol, TAG, or triacylglyceride) is an ester derived from glycerol and three fatty acids. Triglycerides are the main constituents of body fat in humans and other animals, as well as vegetable fat. They are also present in the blood to enable the bidirectional transference of adipose fat and blood glucose from the liver, and are a major component of human skin oils (Wikipedia). De novo biosynthesis of triglycerides is also known as the phosphatidic acid pathway, and it is mainly associated with the liver and adipose tissue. All membrane-localized enzymes are coloured dark green in the image. First, dihydroxyacetone phosphate (or glycerone phosphate) from glycolysis is used by the cytosolic enzyme glycerol-3-phosphate dehydrogenase [NAD(+)] to synthesize sn-glycerol 3-phosphate. Second, the mitochondrial outer membrane enzyme glycerol-3-phosphate acyltransferase esterifies an acyl-group to the sn-1 position of sn-glycerol 3-phosphate to form 1-acyl-sn-glycerol 3-phosphate (lysophosphatidic acid or LPA). The next three steps are localized to the endoplasmic reticulum membrane. The enzyme 1-acyl-sn-glycerol-3-phosphate acyltransferase converts LPA into phosphatidic acid (1,2-diacyl-sn-glycerol 3-phosphate) by esterifying an acyl-group to the sn-2 position of the glycerol backbone. Next, magnesium-dependent phosphatidate phosphatase catalyzes the conversion of phosphatidic acid into diacylglycerol. Last, the enzyme diacylglycerol O-acyltransferase synthesizes triacylglycerol from diacylglycerol and a fatty acyl-CoA.

Pathway: De Novo Triacylglycerol Biosynthesis TG(15:0/18:2(9Z,12Z)/22:5(4Z,7Z,10Z,13Z,16Z)) (SMP0073656, PW074672)